One subsystem of Path2Models BMID000000142844, a genome-scale metabolic model of Escherichia coli Xuzhou21: 13 reactions and 11 genes.
The model assigns no subsystems; reactions are grouped by the KEGG pathway of their KEGG reaction, so a group may be only a fragment of its pathway. Arrows are two-way because the pipeline did not curate directions.

reaction | equation | compartment | EC | gene rule | PMID
L-cysteine:[ThiI] sulfurtransferase | L-cysteine zwitterion + [Enzyme]-cysteine <=> L-alanine zwitterion + [Enzyme]-S-sulfanylcysteine | intracellular | 2.8.1.7 | CDCO157_2221 or CDCO157_3163 | -
R07461 | [Enzyme]-S-sulfanylcysteine + C15813 <=> C15814 | intracellular | - | CDCO157_0465 | -
ATP:4-methyl-5-(2-hydroxyethyl)-thiazole 2-phosphotransferase | H(+) + ADP + 4-methyl-5-(2-phosphonatooxyethyl)thiazole(2-) <=> ATP + 5-(2-hydroxyethyl)-4-methylthiazole | intracellular | 2.7.1.50 | CDCO157_2684 | -
ATP:4-amino-2-methyl-5-phosphomethylpyrimidine phosphotransferase | 2-Methyl-4-amino-5-hydroxymethylpyrimidine diphosphate + ADP <=> ATP + 4-amino-2-methyl-5-phosphonatomethylpyrimidine(2-) | intracellular | 2.7.4.7 | CDCO157_2683 | -
ATP:4-amino-5-hydroxymethyl-2-methylpyrimidine 5-phosphotransferase | H(+) + ADP + 4-amino-2-methyl-5-phosphonatomethylpyrimidine(2-) <=> ATP + 4-amino-5-hydroxymethyl-2-methylpyrimidine | intracellular | 2.7.1.49 | CDCO157_2683 | -
R03472 | 4-amino-5-hydroxymethyl-2-methylpyrimidine <=> 5-amino-1-(5-phosphonato-D-ribosyl)imidazol-3-ium | intracellular | - | CDCO157_4658 | -
2-methyl-4-amino-5-hydroxymethylpyrimidine-diphosphate:4-methyl-5-(2-phosphoethyl)-thiazole 2-methyl-4-aminopyridine-5-methenyltransferase | H(+) + 2-Methyl-4-amino-5-hydroxymethylpyrimidine diphosphate + 4-methyl-5-(2-phosphonatooxyethyl)thiazole(2-) <=> diphosphate(3-) + thiamine(1+) monophosphate(2-) | intracellular | 2.5.1.3 | CDCO157_4657 | -
ATP:[ThiS] adenylyltransferase | diphosphate(3-) + C15813 <=> C15810 + ATP | intracellular | 2.7.7.73 | CDCO157_4656 | -
ATP:thiamin-phosphate phosphotransferase | ATP + thiamine(1+) monophosphate(2-) <=> ADP + Thiamine diphosphate | intracellular | 2.7.4.16 | CDCO157_0458 | -
Thiamin diphosphate phosphohydrolase | H2O + Thiamine diphosphate <=> H(+) + thiamine(1+) monophosphate(2-) + phosphate | intracellular | 3.6.1.15 | CDCO157_0458 | -
ATP:thiamine phosphotransferase | H(+) + thiamine(1+) monophosphate(2-) + ADP <=> ATP + Thiamine | intracellular | 2.7.1.89 | CDCO157_1419 | -
thiamin monophosphate phosphohydrolase | H2O + thiamine(1+) monophosphate(2-) <=> phosphate + Thiamine | intracellular | 3.1.3.- | CDCO157_1419 | -
1-Deoxy-D-xylulose-5-phosphate pyruvate-lyase (carboxylating) | H(+) + pyruvate + D-glyceraldehyde 3-phosphate <=> CO(2) + 1-deoxy-D-xylulose 5-phosphate(2-) | intracellular | 2.2.1.7 | CDCO157_0462 | -

Subsystem: Thiamine metabolism